One subsystem of 1674828.0 (lanl/friendlyNets), a genome-scale metabolic model of Bacteroidales bacterium Bact_14: 18 reactions and 11 genes.
The model file names no subsystems; reactions are grouped by the subsystem or pathway that their identifiers have in BiGG, VMH, KEGG or MetaCyc, so a group may be only a fragment of its pathway.

reaction | equation | compartment | EC | gene rule | PMID
ATP:L-glutamate 5-phosphotransferase | L-Glutamate + ATP → L-Glutamyl 5-phosphate + ADP | cytosol | 2.7.2.11 | MDA3822493.1 | -
L-glutamate-5-semialdehyde:NADP+ 5-oxidoreductase (phosphorylating) | NADPH + H+ + L-Glutamyl 5-phosphate → L-Glutamate5-semialdehyde + NADP + Phosphate | cytosol | 1.2.1.41 | MDA3821546.1 or MDA3824273.1 | -
L-glutamate 5-semialdehyde dehydratase (spontaneous) | L-Glutamate5-semialdehyde → H2O + H+ + 1-Pyrroline-5-carboxylate | cytosol | - | - | -
L-Proline:NADP+ 5-oxidoreductase | NADP + L-Proline ⇌ 1-Pyrroline-5-carboxylate + NADPH + 2 H+ | cytosol | 1.5.1.2 | MDA3822490.1 | -
L-Proline:NAD+ 5-oxidoreductase | NAD + L-Proline ⇌ NADH + 2 H+ + 1-Pyrroline-5-carboxylate | cytosol | 1.5.1.2 | MDA3822490.1 | -
L-Ornithine:2-oxo-acid aminotransferase | L-Glutamate + L-Glutamate5-semialdehyde → 2-Oxoglutarate + Ornithine | cytosol | 2.6.1.13 | - | -
L-ornithine ammonia-lyase (cyclizing; L-proline-forming) | Ornithine → NH3 + L-Proline | cytosol | 4.3.1.12 | MDA3823944.1 | -
N2-Acetyl-L-ornithine amidohydrolase | N-Acetylornithine + H2O ⇌ Acetate + Ornithine | cytosol | 3.5.1.14, 3.5.1.16 | MDA3823618.1 | -
N-acetyl-L-citrulline amidohydrolase | N-Acetyl-L-citrulline + H2O ⇌ Acetate + Citrulline | cytosol | 3.5.1.16 | MDA3823618.1 | -
L-ornithine carboxy-lyase (putrescine-forming) | Ornithine + H+ → CO2 + Putrescine | cytosol | 4.1.1.17 | - | -
carboxyspermidine:NADP+ oxidoreductase | NADPH + H+ + Putrescine + L-Aspartate4-semialdehyde → H2O + NADP + (2S)-2-amino-5-[(3-aminopropyl)amino]pentanoate | cytosol | 1.5.1.-, 1.5.1.43 | - | -
carboxyspermidine carboxy-lyase (spermidine-forming) | (2S)-2-amino-5-[(3-aminopropyl)amino]pentanoate + H+ → CO2 + Spermidine | cytosol | 4.1.1.-, 4.1.1.96 | - | -
Acetyl-CoA:L-glutamate N-acetyltransferase | Acetyl-CoA + L-Glutamate → N-Acetyl-L-glutamate + CoA + H+ | cytosol | 2.3.1.1 | MDA3822043.1 | -
L-Arginine iminohydrolase | H2O + L-Arginine → Citrulline + NH3 | cytosol | 3.5.3.6 | MDA3823961.1 | -
L-arginine carboxy-lyase (agmatine-forming) | L-Arginine + H+ → Agmatine + CO2 | cytosol | 4.1.1.19 | MDA3822451.1 | -
Agmatine amidinohydrolase | H2O + Agmatine → Urea + Putrescine | cytosol | 3.5.3.11 | MDA3822452.1 | -
4-Aminobutyraldehyde:NAD+ oxidoreductase | 4-Aminobutanal + H2O + NADP → GABA + NADPH + 2 H+ | cytosol | 1.2.1.3 | MDA3824290.1 | -
4-aminobutanal:NAD+ 1-oxidoreductase | H2O + NAD + 4-Aminobutanal → NADH + 2 H+ + GABA | cytosol | 1.2.1.-, 1.2.1.19, 1.2.1.3 | MDA3824290.1 | -

Subsystem: Arginine and proline metabolism